KBase model GCF_000940995.1: Alternate Carbon Metabolism
Organism: Photobacterium gaetbulicola Gung47
5 reactions and 10 genes.
The model file names no subsystems; reactions are grouped by the subsystem or pathway that their identifiers have in BiGG, VMH, KEGG or MetaCyc, so a group may be only a fragment of its pathway.

1. Lactose galactohydrolase, EC 3.2.1.108, 3.2.1.23
   H2O + LACT <-> D-Glucose + Galactose  (cytosol)
   Genes: H744_RS20535 and H744_RS00490 and H744_RS01550

2. Amylomaltase (maltohexaose), EC 2.4.1.25
   Maltose + Maltohexaose <-> D-Glucose + Maltoheptaose  (cytosol)
   Genes: H744_RS05075

3. Acetyl-CoA:maltose O-acetyltransferase, EC 2.3.1.79
   Acetyl-CoA + Maltose -> CoA + Acetyl-maltose  (cytosol)
   Genes: H744_RS01635 and H744_RS01380

4. D-Mannitol-1-phosphate:NAD+ 5-oxidoreductase, EC 1.1.1.17
   NAD + D-mannitol-1-phosphate <-> NADH + H+ + D-fructose-6-phosphate  (cytosol)
   Genes: H744_RS01745

5. Arbutin 6-phosphate glucohydrolase, EC 3.2.1.86
   H2O + Arbutin-6P <-> D-glucose-6-phosphate + Quinol  (cytosol)
   Genes: H744_RS06230 and H744_RS17855 and H744_RS25465

Genes: H744_RS20535, H744_RS00490, H744_RS01550, H744_RS01635, H744_RS01380, H744_RS01745, H744_RS06230, H744_RS17855, H744_RS25465, H744_RS05075